# Cardiolipin Biosynthesis CL(18:2(9Z,12Z)/20:4(5Z,8Z,11Z,14Z)/14:0/16:0) (SMP0249889, PW251654)

Organism: Homo sapiens
Category: Metabolic

## Description
Cardiolipin (CL) is an important component of the inner mitochondrial membrane where it constitutes about 20% of the total lipid composition. It is essential for the optimal function of numerous enzymes that are involved in mitochondrial energy metabolism (Wikipedia). Cardiolipin biosynthesis occurs mainly in the mitochondria, but there also exists an alternative synthesis route for CDP-diacylglycerol that takes place in the endoplasmic reticulum. This second route may supplement this pathway. All membrane-localized enzymes are coloured dark green in the image. First, dihydroxyacetone phosphate (or glycerone phosphate) from glycolysis is used by the cytosolic enzyme glycerol-3-phosphate dehydrogenase [NAD(+)] to synthesize sn-glycerol 3-phosphate. Second, the mitochondrial outer membrane enzyme glycerol-3-phosphate acyltransferase esterifies an acyl-group to the sn-1 position of sn-glycerol 3-phosphate to form 1-acyl-sn-glycerol 3-phosphate (lysophosphatidic acid or LPA). Third, the enzyme 1-acyl-sn-glycerol-3-phosphate acyltransferase converts LPA into phosphatidic acid (PA or 1,2-diacyl-sn-glycerol 3-phosphate) by esterifying an acyl-group to the sn-2 position of the glycerol backbone. PA is then transferred to the inner mitochondrial membrane to continue cardiolipin synthesis. Fourth, magnesium-dependent phosphatidate cytidylyltransferase catalyzes the conversion of PA into CDP-diacylglycerol. Fifth, CDP-diacylglycerol--glycerol-3-phosphate 3-phosphatidyltransferase synthesizes phosphatidylglycerophosphate (PGP). Sixth, phosphatidylglycerophosphatase and protein-tyrosine phosphatase dephosphorylates PGP to form phosphatidylglycerol (PG). Last, cardiolipin synthase catalyzes the synthesis of cardiolipin by transferring a phosphatidyl group from a second CDP-diacylglycerol to PG. It requires a divalent metal cation cofactor.

## Reactions among these elements
1. Dihydroxyacetone phosphate + NADH => Glycerol 3-phosphate + NAD; catalyst: Glycerol-3-phosphate dehydrogenase [NAD(+)], cytoplasmic (GPD1)
2. Linoleoyl-CoA + Glycerol 3-phosphate => Coenzyme A + LysoPA(18:2(9Z,12Z)/0:0); catalyst: Glycerol-3-phosphate acyltransferase (GPAM), glycerol-3-phosphate acyltransferase
3. LysoPA(18:2(9Z,12Z)/0:0) + Arachidonyl-CoA => PA(18:2(9Z,12Z)/20:4(5Z,8Z,11Z,14Z)) + Coenzyme A; catalyst: 1-Acyl-sn-glycerol-3-phosphate acyltransferase epsilon (AGPAT5)
4. Cytidine triphosphate + PA(18:2(9Z,12Z)/20:4(5Z,8Z,11Z,14Z)) => Pyrophosphate + CDP-DG(18:2(9Z,12Z)/20:4(5Z,8Z,11Z,14Z)); catalyst: Phosphatidate cytidylyltransferase 2 (CDS2)
5. CDP-DG(18:2(9Z,12Z)/20:4(5Z,8Z,11Z,14Z)) + Glycerol 3-phosphate => PGP(18:2(9Z,12Z)/20:4(5Z,8Z,11Z,14Z)) + Cytidine monophosphate; catalyst: CDP-diacylglycerol--glycerol-3-phosphate 3-phosphatidyltransferase, mitochondrial (PGS1)

## Proteins
Glycerol-3-phosphate dehydrogenase [NAD(+)], cytoplasmic (GPD1, P21695); 1-Acyl-sn-glycerol-3-phosphate acyltransferase epsilon (AGPAT5, Q9NUQ2); Phosphatidate cytidylyltransferase 2 (CDS2, O95674); CDP-diacylglycerol--glycerol-3-phosphate 3-phosphatidyltransferase, mitochondrial (PGS1, Q32NB8); Phosphatidylglycerophosphatase and protein-tyrosine phosphatase 1 (PTPMT1, Q8WUK0); Cardiolipin synthase (CRLS1, Q9UJA2); Glycerol-3-phosphate acyltransferase

## Genes in the diagram
GPAM

## Metabolites
Arachidonyl-CoA; CDP-DG(14:0/16:0); CDP-DG(18:2(9Z,12Z)/20:4(5Z,8Z,11Z,14Z)); Coenzyme A; Cytidine monophosphate; Cytidine triphosphate; Dihydroxyacetone phosphate; Glycerol 3-phosphate; Hydrogen Ion; Linoleoyl-CoA; LysoPA(18:2(9Z,12Z)/0:0); NAD; NADH; PA(18:2(9Z,12Z)/20:4(5Z,8Z,11Z,14Z)); PG(16:0/16:0); PGP(18:2(9Z,12Z)/20:4(5Z,8Z,11Z,14Z)); Phosphate; Pyrophosphate; Water

## References
PMID 16678169, PMID 21173190, PMID 22409430, PMID 16460752, PMID 24549054, PMID 7772607, PMID 14702039, PMID 17974005